Cardiolipin Biosynthesis CL(i-12:0/17:0/i-19:0/i-21:0) (SMP0224799)

Organism: Homo sapiens
Category: Metabolite Pathway / Metabolic

Description:
Cardiolipin (CL) is an important component of the inner mitochondrial membrane where it constitutes about 20% of the total lipid composition. It is essential for the optimal function of numerous enzymes that are involved in mitochondrial energy metabolism (Wikipedia). Cardiolipin biosynthesis occurs mainly in the mitochondria, but there also exists an alternative synthesis route for CDP-diacylglycerol that takes place in the endoplasmic reticulum. This second route may supplement this pathway. All membrane-localized enzymes are coloured dark green in the image. First, dihydroxyacetone phosphate (or glycerone phosphate) from glycolysis is used by the cytosolic enzyme glycerol-3-phosphate dehydrogenase [NAD(+)] to synthesize sn-glycerol 3-phosphate. Second, the mitochondrial outer membrane enzyme glycerol-3-phosphate acyltransferase esterifies an acyl-group to the sn-1 position of sn-glycerol 3-phosphate to form 1-acyl-sn-glycerol 3-phosphate (lysophosphatidic acid or LPA). Third, the enzyme 1-acyl-sn-glycerol-3-phosphate acyltransferase converts LPA into phosphatidic acid (PA or 1,2-diacyl-sn-glycerol 3-phosphate) by esterifying an acyl-group to the sn-2 position of the glycerol backbone. PA is then transferred to the inner mitochondrial membrane to continue cardiolipin synthesis. Fourth, magnesium-dependent phosphatidate cytidylyltransferase catalyzes the conversion of PA into CDP-diacylglycerol. Fifth, CDP-diacylglycerol--glycerol-3-phosphate 3-phosphatidyltransferase synthesizes phosphatidylglycerophosphate (PGP). Sixth, phosphatidylglycerophosphatase and protein-tyrosine phosphatase dephosphorylates PGP to form phosphatidylglycerol (PG). Last, cardiolipin synthase catalyzes the synthesis of cardiolipin by transferring a phosphatidyl group from a second CDP-diacylglycerol to PG. It requires a divalent metal cation cofactor.

Reactions among these elements:
1. Dihydroxyacetone phosphate + NADH => Glycerol 3-phosphate + NAD; enzyme: Glycerol-3-phosphate dehydrogenase [NAD(+)], cytoplasmic (GPD1)
2. Isododecanoyl-CoA + Glycerol 3-phosphate => Coenzyme A + LysoPA(i-12:0/0:0); enzyme: Glycerol-3-phosphate acyltransferase (GPAM)

Proteins:
Glycerol-3-phosphate dehydrogenase [NAD(+)], cytoplasmic (GPD1, P21695); 1-Acyl-sn-glycerol-3-phosphate acyltransferase epsilon (AGPAT5, Q9NUQ2); Phosphatidate cytidylyltransferase 2 (CDS2, O95674); CDP-diacylglycerol--glycerol-3-phosphate 3-phosphatidyltransferase, mitochondrial (PGS1, Q32NB8); Phosphatidylglycerophosphatase and protein-tyrosine phosphatase 1 (PTPMT1, Q8WUK0); Cardiolipin synthase (CRLS1, Q9UJA2); Glycerol-3-phosphate acyltransferase

Genes in the diagram:
GPAM

Metabolites:
CDP-DG(i-19:0/i-21:0); Coenzyme A; Cytidine monophosphate; Cytidine triphosphate; Dihydroxyacetone phosphate; Glycerol 3-phosphate; Heptadecanoyl-CoA; Hydrogen Ion; Isododecanoyl-CoA; LysoPA(i-12:0/0:0); NAD; NADH; PG(16:0/16:0); Phosphate; Pyrophosphate; Water

References:
PMID 16678169, PMID 21173190, PMID 22409430, PMID 18238778, PMID 24549054, PMID 7772607, PMID 14702039, PMID 17974005